# Streptomycin biosynthesis - Helicobacter pylori UM299
KEGG pathway hpym00521
Organism: Helicobacter pylori UM299 (Prokaryotes > Bacteria > Campylobacterota > Helicobacter)
Genes are placed on KEGG's reference pathway by orthology. The organism may not use every step.
Class: Metabolism > Biosynthesis of other secondary metabolites

Streptomycin is an aminocyclitol-aminoglycoside antibiotic produced by Streptomyces griseus. Streptomycin consists of aminocyclitol (streptidine), 6-deoxyhexose (streptose), and N-methyl-L-glucosamine moieties, which are formed by independent biosynthetic pathways. All of the moieties are derived from D-glucose. The streptidine moiety is synthesized via myo-inositol, which is then oxidized at C-1 and transaminated to give scyllo-inosamine. After phosphorylation, the compound is transamidinated by arginine. The same procedure is repeated at the C-3 position. The streptose moiety is made from D-glucose via a dTDP-glucose pathway. The exact biosynthetic route for the N-methyl-L-glucosamine moiety is unknown, though the biosynthetic gene cluster have been proposed.

Reactions:
  D-Glucose 1-phosphate <=> D-Glucose 6-phosphate (R08639, EC 5.4.2.2). Catalysed by phosphomannomutase / phosphoglucomutase: K749_07400.
  D-Glucose => D-Glucose 6-phosphate. ATP + D-Glucose <=> ADP + D-Glucose 6-phosphate (R00299, EC 2.7.1.2). Catalysed by glucokinase: K749_00220.
